Alternate Carbon Metabolism in an organism or community that the file does not name
Subsystem of SRR9220741.asm1 (Gibbons-Lab/2021_microbiome_course_data), a genome-scale metabolic model of an organism or community that the file does not name. It holds 106 reactions and 70 genes.
The model file names no subsystems; reactions are grouped by the subsystem or pathway that their identifiers have in BiGG, VMH, KEGG or MetaCyc, so a group may be only a fragment of its pathway.

- (S)-Propane-1,2-diol [extracellular space] ⇌ (S)-Propane-1,2-diol [cytosol]. S-Propane-1,2-diol facilitated transport, encoded by k141_24_37.
- H+ + L-Lactaldehyde + NADH ⇌ (S)-Propane-1,2-diol + NAD+ in the cytosol. Lacaldehyde reductase (S-propane-1,2-diol forming) (EC 1.1.1.77), encoded by k141_16_69 or k141_21_160 or k141_38_186 or k141_38_194.
- 2-dehydro-3-deoxy-D-arabinonate ⇌ Glycolaldehyde + Pyruvate in the cytosol. 2-dehydro-3-deoxy-D-arabinonate Aldolase, encoded by k141_18_6.
- 2-Dehydro-D-gluconate + H+ + NADH → D-Gluconate + NAD+ in the cytosol. 2-dehydro-D-gluconate reductase (NADH), encoded by k141_25_25.
- ATP + D-Gluconate → 6-Phospho-D-gluconate + ADP + H+ in the cytosol. Gluconokinase (EC 2.7.1.12), encoded by k141_24_95 or k141_25_256.
- 6-Phospho-D-gluconate + H2O → D-Gluconate + Phosphate in the cytosol. Phosphogluconate phosphatase, encoded by k141_13_12.
- 2-Dehydro-D-gluconate + H+ + NADPH → D-Gluconate + NADP+ in the cytosol. 2-dehydro-D-gluconate reductase (NADPH) (EC 1.1.1.215), encoded by k141_25_25.
- 1,4-alpha-D-glucan → Maltohexaose in the periplasm. Alpha-amylase (periplasm), encoded by k141_25_98.
- Arbutin 6-phosphate + H2O → D-Glucose 6-phosphate + Hydroquinone in the cytosol. Arbutin 6-phosphate glucohydrolase (EC 3.2.1.86), encoded by k141_23_9 or k141_25_109.
- D-Glucose 1-phosphate ⇌ D-Glucose 6-phosphate in the cytosol. Phosphoglucomutase (EC 5.4.2.2, 5.4.2.5, 5.4.2.8), encoded by k141_13_12 or k141_18_3 or k141_25_424.
- N-acetylmuramate 6-phosphate + H2O → N-Acetyl-D-glucosamine 6-phosphate + D-Lactate in the cytosol. N-acetylmuramate 6-phosphate hydrolase (EC 4.2.1.126), no gene assigned.
- N-Acetyl-D-glucosamine 6-phosphate + H2O → Acetate + D-Glucosamine 6-phosphate in the cytosol. N-acetylglucosamine-6-phosphate deacetylase (EC 3.5.1.25), encoded by k141_37_22.
- D-Glucosamine 6-phosphate + H2O → D-Fructose 6-phosphate + Ammonium in the cytosol. Glucosamine-6-phosphate deaminase (EC 3.5.99.6), encoded by k141_37_23.
- D-Fructose 6-phosphate + H2O → D-Fructose + Phosphate in the cytosol. D-fructose 6-phosphate phosphatase, encoded by k141_21_44 or k141_35_146.
- ATP + D-Fructose → ADP + D-Fructose 6-phosphate + H+ in the cytosol. Hexokinase (D-fructose:ATP) (EC 2.7.1.1, 2.7.1.4), encoded by k141_13_23 or k141_24_30 or k141_37_25.
- D-Mannose 6-phosphate ⇌ D-Fructose 6-phosphate in the cytosol. Mannose-6-phosphate isomerase (EC 5.3.1.8), encoded by k141_21_271 or k141_21_314.
- NAD+ + D-Sorbitol 6-phosphate ⇌ D-Fructose 6-phosphate + H+ + NADH in the cytosol. Sorbitol-6-phosphate dehydrogenase (EC 1.1.1.140), no gene assigned.
- D-Glucose ⇌ D-Fructose in the cytosol. Xylose isomerase (EC 5.3.1.5), encoded by k141_16_48.
- N-Acetyl-D-mannosamine 6-phosphate ⇌ N-Acetyl-D-glucosamine 6-phosphate in the cytosol. N-acetylmannosamine 6-phosphate epimerase (EC 5.1.3.9), no gene assigned.
- Adenosine + H2O → Adenine + D-Ribose in the cytosol. Adenosine hydrolase (EC 3.2.2.1, 3.2.2.7, 3.2.2.8), encoded by k141_38_185.
- ATP + D-Ribose → ADP + H+ + Alpha-D-Ribose 5-phosphate in the cytosol. Ribokinase (EC 2.7.1.15), encoded by k141_24_30.
- Alpha-D-Ribose 1-phosphate ⇌ Alpha-D-Ribose 5-phosphate in the cytosol. Phosphopentomutase (EC 5.4.2.2, 5.4.2.7), encoded by k141_18_3 or k141_25_424.
- H2O + Alpha-D-Ribose 5-phosphate → Phosphate + D-Ribose in the cytosol. Ribose 5-phosphate phosphatase, encoded by k141_21_44 or k141_35_146.
- Methanol + NAD+ ⇌ Formaldehyde + H+ + NADH in the cytosol. Alcohol dehydrogenase (methanol) (EC 1.1.1.244), encoded by k141_16_69 or k141_21_160 or k141_38_194.
- D-Glyceraldehyde + H+ + NADH ⇌ Glycerol + NAD+ in the cytosol. Alcohol dehydrogenase (glycerol) (EC 1.1.1.21, 1.1.1.72), encoded by k141_16_69 or k141_21_160 or k141_25_378 or k141_38_186.
- Butanol + NAD+ ⇌ Butanal + H+ + NADH in the cytosol. Alcohol dehydrogenase (butanol) (EC 1.1.1.-), encoded by k141_16_69 or k141_25_378.
- Butanal + H2O + NAD+ → Butyrate (n-C4:0) + 2 H+ + NADH in the cytosol. Aldehyde dehydrogenase (butanal, NAD), no gene assigned.
- H2O + NAD+ + Phenylacetaldehyde ⇌ 2 H+ + NADH + Phenylacetic acid in the cytosol. Aldehyde dehydrogenase (phenylacetaldehyde, NAD) (EC 1.2.1.39, 1.2.1.5), no gene assigned.
- N-Acetyl-D-mannosamine + ATP → N-Acetyl-D-mannosamine 6-phosphate + ADP + H+ in the cytosol. N-acetyl-D-mannosamine kinase (EC 2.7.1.60), encoded by k141_13_23 or k141_16_38 or k141_21_4.
- L-Arabinose ⇌ L-Ribulose in the cytosol. L-arabinose isomerase (EC 5.3.1.4, 5.3.1.5), encoded by k141_24_97.
- ATP + L-Ribulose → ADP + H+ + L-Ribulose 5-phosphate in the cytosol. L-ribulokinase (L-ribulose) (EC 2.7.1.16), encoded by k141_24_95.
- L-Ribulose 5-phosphate ⇌ D-Xylulose 5-phosphate in the cytosol. L-ribulose-phosphate 4-epimerase (EC 5.1.3.4), encoded by k141_21_83 or k141_24_96.
- L-ascorbate-6-phosphate + H2O → 3-keto-L-gulonate-6-phosphate + H+ in the cytosol. L-ascorbate 6-phosphate lactonase (EC 3.1.1.-), no gene assigned.
- 3-keto-L-gulonate-6-phosphate + H+ → CO2 + L-Xylulose 5-phosphate in the cytosol. 3-keto-L-gulonate 6-phosphate decarboxylase (EC 4.1.1.85), no gene assigned.
- L-Xylulose 5-phosphate → L-Ribulose 5-phosphate in the cytosol. L-xylulose 5-phosphate 3-epimerase (EC 5.-.-.-, 5.1.3.22), no gene assigned.
- 6-Phospho-beta-D-glucosyl-(1,4)-D-glucose + H2O → D-Glucose 6-phosphate + D-Glucose in the cytosol. 6-phospho-beta-glucosidase, encoded by k141_23_9 or k141_25_109.
- Cytidine + H2O → Cytosine + D-Ribose in the cytosol. Cytidine hydrolase (EC 3.2.2.3, 3.2.2.8), encoded by k141_38_185.
- Diacetylchitobiose-6-phosphate + H2O → N-Acetyl-D-glucosamine 6-phosphate + N-Acetyl-D-glucosamine in the cytosol. Diacetylchitobiose-6-phosphate hydrolase, no gene assigned.
- 2,5-diketo-D-gluconate + H+ + NADPH → 2-Dehydro-L-gulonate + NADP+ in the cytosol. 2,5-diketo-D-gluconate reductase, encoded by k141_18_66 or k141_25_283.
- 2-Dehydro-L-gulonate + H+ + NADH → D-Gluconate + NAD+ in the cytosol. 2-Dehydro-L-gulonate reductase to gluconate (NADH), encoded by k141_25_25.
- 2-Dehydro-L-gulonate + H+ + NADPH → D-Gluconate + NADP+ in the cytosol. 2-Dehydro-L-gulonate reductase to gluconate (NADPH), encoded by k141_25_25.
- 2-Dehydro-L-gulonate + H+ + NADH → L-Idonate + NAD+ in the cytosol. 2-dehydro-L-gulonate reductase (NADH), encoded by k141_25_25.
- 5-Dehydro-D-gluconate + H+ + NADH ⇌ L-Idonate + NAD+ in the cytosol. L-idonate 5-dehydrogenase (EC 1.1.1.264, 1.1.1.366), no gene assigned.
- 2-Dehydro-L-gulonate + H+ + NADPH → L-Idonate + NADP+ in the cytosol. 2-dehydro-L-gulonate reductase (NADPH), encoded by k141_25_25.
- 2,5-diketo-D-gluconate + H+ + NADH → 5-Dehydro-D-gluconate + NAD+ in the cytosol. 2,5-diketo-D-gluconate reductase (NADH), encoded by k141_25_25.
- 5-Dehydro-D-gluconate + H+ + NADPH → D-Gluconate + NADP+ in the cytosol. 5-dehydro-D-gluconate reductase (EC 1.1.1.69), no gene assigned.
- 2,5-diketo-D-gluconate + H+ + NADPH → 5-Dehydro-D-gluconate + NADP+ in the cytosol. 2,5-diketo-D-gluconate reductase (NADPH) (EC 1.1.1.215), encoded by k141_25_25.
- ATP + Deoxyribose → 2-Deoxy-D-ribose 5-phosphate + ADP + H+ in the cytosol. Deoxyribokinase (EC 2.7.1.15), encoded by k141_24_30.
- 2-Deoxy-D-ribose 5-phosphate → Acetaldehyde + Glyceraldehyde 3-phosphate in the cytosol. Deoxyribose-phosphate aldolase (EC 4.1.2.4), no gene assigned.
- D-Fructose 1-phosphate + H2O → D-Fructose + Phosphate in the cytosol. D-fructose 1-phosphate phosphatase, encoded by k141_21_44 or k141_35_146.
- L-Fuculose 1-phosphate ⇌ Dihydroxyacetone phosphate + L-Lactaldehyde in the cytosol. L-fuculose 1-phosphate aldolase (EC 4.1.2.17), encoded by k141_24_96.
- Dihydroxyacetone phosphate + H2O → Dihydroxyacetone + Phosphate in the cytosol. Alkaline phosphatase (EC 3.1.3.1, 3.1.3.2), encoded by k141_13_6.
- Dihydroxyacetone + Phosphoenolpyruvate → Dihydroxyacetone phosphate + Pyruvate in the cytosol. Dihydroxyacetone phosphotransferase (EC 2.7.1.121), encoded by k141_25_226.
- Glycerol 3-phosphate + NADP+ ⇌ Dihydroxyacetone phosphate + H+ + NADPH in the cytosol. Glycerol-3-phosphate dehydrogenase (NADP) (EC 1.1.1.94), encoded by k141_25_244.
- H+ + L-Lactaldehyde + NADPH → (S)-Propane-1,2-diol + NADP+ in the cytosol. Lacaldehyde reductase (S-propane-1,2-diol forming), encoded by k141_21_160.
- H2O + Sucrose 6-phosphate → D-Fructose + D-Glucose 6-phosphate in the cytosol. Beta-fructofuranosidase (EC 3.2.1.26), encoded by k141_7_78.
- Glycerol 2-phosphate + H2O → Glycerol + Phosphate in the periplasm. Glycerol 2-phosphate phosphatase (periplasmic) (EC 3.1.3.19), encoded by k141_13_6.
- H2O + Melibiose → D-Galactose + D-Glucose in the cytosol. A-galactosidase (melibiose) (EC 3.2.1.22), encoded by k141_10_14 or k141_9_9.
- ATP + D-Galactose ⇌ ADP + Alpha-D-Galactose 1-phosphate + H+ in the cytosol. Galactokinase (EC 2.7.1.6), encoded by k141_18_29.
- Alpha-D-Galactose 1-phosphate + UDPglucose ⇌ D-Glucose 1-phosphate + UDPgalactose in the cytosol. UDPglucose--hexose-1-phosphate uridylyltransferase (EC 2.7.7.12), encoded by k141_18_30.
- Maltopentaose + Phosphate ⇌ D-Glucose 1-phosphate + Maltotetraose in the cytosol. Maltodextrin phosphorylase (maltopentaose) (EC 2.4.1.1), encoded by k141_25_53.
- Maltohexaose + Phosphate ⇌ D-Glucose 1-phosphate + Maltopentaose in the cytosol. Maltodextrin phosphorylase (maltohexaose) (EC 2.4.1.1), encoded by k141_25_53.
- Maltoheptaose + Phosphate ⇌ D-Glucose 1-phosphate + Maltohexaose in the cytosol. Maltodextrin phosphorylase (maltoheptaose) (EC 2.4.1.1), encoded by k141_25_53.
- Maltose + Maltohexaose → D-Glucose + Maltoheptaose in the cytosol. Amylomaltase (maltohexaose) (EC 2.4.1.25), encoded by k141_10_13 or k141_25_367.
- H2O + Maltoheptaose → D-Glucose + Maltohexaose in the cytosol. Maltodextrin glucosidase (maltoheptaose) (EC 3.2.1.20), encoded by k141_10_14 or k141_10_6.
- H2O + Maltohexaose → D-Glucose + Maltopentaose in the cytosol. Maltodextrin glucosidase (maltohexaose) (EC 3.2.1.20), encoded by k141_10_14 or k141_10_6.
- Maltose + Maltopentaose → D-Glucose + Maltohexaose in the cytosol. Amylomaltase (maltopentaose) (EC 2.4.1.25), encoded by k141_10_13 or k141_25_367.
- H2O + Maltopentaose → D-Glucose + Maltotetraose in the cytosol. Maltodextrin glucosidase (maltopentaose) (EC 3.2.1.20, 3.2.1.74), encoded by k141_10_14 or k141_10_6.
- Maltose + Maltotetraose → D-Glucose + Maltopentaose in the cytosol. Amylomaltase (maltotetraose) (EC 2.4.1.25), encoded by k141_10_13 or k141_25_367.
- H2O + Maltotetraose → D-Glucose + Maltotriose in the cytosol. Maltodextrin glucosidase (maltotetraose), encoded by k141_10_14 or k141_10_6 or k141_33_1.
- Maltose + Maltotriose → D-Glucose + Maltotetraose in the cytosol. Amylomaltase (maltotriose) (EC 2.4.1.25), encoded by k141_10_13 or k141_25_367.
- H2O + Maltotriose → D-Glucose + Maltose in the cytosol. Maltodextrin glucosidase (maltotriose) (EC 3.2.1.20), encoded by k141_10_14 or k141_10_6 or k141_23_10 or k141_33_1.
- Trehalose ⇌ Maltose in the cytosol. Maltose trehalose isomerase (EC 5.4.99.16), encoded by k141_10_14 or k141_10_6 or k141_25_98.
- UDPglucose ⇌ UDPgalactose in the cytosol. UDPglucose 4-epimerase (EC 5.1.3.2), encoded by k141_24_12 or k141_25_459.
- Galactitol 1-phosphate + NAD+ ⇌ H+ + NADH + D-Tagatose 6-phosphate in the cytosol. Galactitol-1-phosphate dehydrogenase (EC 1.1.1.251), encoded by k141_21_160.
- D-Glucuronate ⇌ D-Fructuronate in the cytosol. Glucuronate isomerase (D-glucuronate) (EC 5.3.1.12), no gene assigned.
- D-Mannonate + NAD+ ⇌ D-Fructuronate + H+ + NADH in the cytosol. Mannonate oxidoreductase (EC 1.1.1.57), no gene assigned.
- Hydroxypyruvate ⇌ 2-Hydroxy-3-oxopropanoate in the cytosol. Hydroxypyruvate isomerase (EC 5.3.1.22), no gene assigned.
- H+ + Hydroxypyruvate + NADH → (R)-Glycerate + NAD+ in the cytosol. Hydroxypyruvate reductase (NADH) (EC 1.1.1.26, 1.1.1.29, 1.1.1.81), encoded by k141_25_25 or k141_25_364 or k141_35_33 or k141_35_38.
- H+ + Hydroxypyruvate + NADPH → (R)-Glycerate + NADP+ in the cytosol. Hydroxypyruvate reductase (NADPH) (EC 1.1.1.79, 1.1.1.81), encoded by k141_25_25 or k141_35_38.
- H2O + Lactose → D-Galactose + D-Glucose in the cytosol. B-galactosidase (EC 3.2.1.108, 3.2.1.23), encoded by k141_13_21 or k141_38_242 or k141_7_21 or k141_7_37.
- H2O + Lactose → D-Galactose + D-Glucose in the periplasm. B-galactosidase (EC 3.2.1.108, 3.2.1.23), encoded by k141_7_28.
- D-Malate + NAD+ → CO2 + NADH + Pyruvate in the cytosol. Malate decarboxylating oxidoreductase (decarboxylating) (EC 1.1.1.83), encoded by k141_18_38.
- FAD + Isovaleryl-CoA ⇌ 3-Methylbut-2-enoyl-CoA + FADH2 in the cytosol. 3-Methylbutanoyl-CoA:(acceptor) 2,3-oxidoreductase (EC 1.3.8.4, 1.3.8.7, 1.3.99.10), no gene assigned.
- 2-Methylcitrate → Cis-2-Methylaconitate + H2O in the cytosol. 2-methylcitrate dehydratase (EC 4.2.1.79), no gene assigned.
- Cis-2-Methylaconitate + H2O ⇌ Methylisocitrate in the cytosol. 2-methylisocitrate dehydratase (EC 4.2.1.99), encoded by k141_35_96.
- H+ + (S)-Methylmalonyl-CoA → CO2 + Propanoyl-CoA in the cytosol. Methylmalonyl-CoA decarboxylase (EC 4.1.1.41, 4.1.1.9), encoded by k141_25_314.
- Phosphate + Propanoyl-CoA → CoA + Propanoyl phosphate in the cytosol. Phosphate acetyltransferase (EC 2.3.1.222, 2.3.1.8), encoded by k141_21_344.
- ADP + Propanoyl phosphate ⇌ ATP + Propionate (n-C3:0) in the cytosol. Propionate kinase (EC 2.7.2.15), encoded by k141_21_343.
- D-Mannonate → 2-Dehydro-3-deoxy-D-gluconate + H2O in the cytosol. D-mannonate hydrolyase (EC 4.2.1.8), no gene assigned.
- 2-Dehydro-3-deoxy-D-gluconate + ATP → 2-Dehydro-3-deoxy-D-gluconate 6-phosphate + ADP + H+ in the cytosol. 2-dehydro-3-deoxygluconokinase (EC 2.7.1.178, 2.7.1.45), encoded by k141_35_54.
- 2-Oxobutanoate + CoA → Formate + Propanoyl-CoA in the cytosol. 2-Oxobutanoate formate lyase (EC 2.3.1.54), encoded by k141_35_154 or (k141_35_154 and k141_35_155).
- Formyl-CoA(4-) + Oxalate ⇌ Formate + Oxalyl-CoA in the cytosol. Formyl-CoA Transferase (EC 2.8.3.16), encoded by k141_24_71.
- H+ + Oxalyl-CoA → CO2 + Formyl-CoA(4-) in the cytosol. Oxalyl-CoA decarboxylase (EC 4.1.1.8), encoded by k141_24_69.
- 2-Phosphoglycolate + H2O → Glycolate + Phosphate in the cytosol. Phosphoglycolate phosphatase (EC 3.1.3.18), encoded by k141_13_12 or k141_21_44.
- D-Mannose 1-phosphate ⇌ D-Mannose 6-phosphate in the cytosol. Phosphomannomutase (EC 5.4.2.8), encoded by k141_18_3 or k141_24_14 or k141_25_424.
- H2O + D-Mannose 6-phosphate → D-Mannose + Phosphate in the cytosol. Mannose 6-phosphate phosphatase, encoded by k141_35_146.
- ATP + D-Mannose → ADP + H+ + D-Mannose 6-phosphate in the cytosol. Hexokinase (D-mannose:ATP) (EC 2.7.1.1, 2.7.1.7), encoded by k141_37_25.
- H+ + D-Lactaldehyde + NADPH → (R)-Propane-1,2-diol + NADP+ in the cytosol. Propane-1,2-diol:NADP+ 1-oxidoreductase (EC 1.1.1), encoded by k141_18_66 or k141_21_160.
- H2O + Alpha-D-Ribose 5-phosphate → Phosphate + D-Ribose in the periplasm. Ribose 5-phosphate phosphatase, encoded by k141_13_6.
- H2O + D-Ribulose 5-phosphate → Phosphate + D-Ribulose in the cytosol. Ribulose-5-Phosphate Phosphatase, encoded by k141_21_44.
- H2O + Sucrose → D-Fructose + D-Glucose in the cytosol. Sucrose hydrolyzing enzyme (EC 2.4.1.10, 2.4.1.4, 2.4.1.9, 3.2.1.10, 3.2.1.20, 3.2.1.26, 3.2.1.48), encoded by k141_10_6 or k141_7_78.
- H2O + Alpha,alpha'-Trehalose 6-phosphate → D-Glucose 6-phosphate + D-Glucose in the cytosol. Trehalose-6-phosphate hydrolase (EC 3.2.1.122, 3.2.1.93), encoded by k141_10_6.
- H2O + Uridine → D-Ribose + Uracil in the cytosol. Uridine hydrolase (EC 3.2.2.3), encoded by k141_38_185.
- D-Xylose ⇌ D-Xylulose in the cytosol. Xylose isomerase (EC 5.3.1.5), encoded by k141_16_48.
- ATP + D-Xylulose → ADP + H+ + D-Xylulose 5-phosphate in the cytosol. Xylulokinase (EC 2.7.1.17), encoded by k141_16_39 or k141_24_95.